Histidine metabolism in an organism or community that the file does not name
Subsystem of ModelinRefCondition_dgdg181_c (bgoli/cbmpy-dev), a genome-scale metabolic model of an organism or community that the file does not name. It holds 10 reactions.
The model file names no subsystems; reactions are grouped by the subsystem or pathway that their identifiers have in BiGG, VMH, KEGG or MetaCyc, so a group may be only a fragment of its pathway.

reaction | equation | compartment | EC | gene rule | PMID
Imidazole acetaldeyde dehydrogenase | Nicotinamide adenine dinucleotide + H2O + Imidazole-4-acetaldehyde → 2 H+ + Nicotinamide adenine dinucleotide - reduced + Imidazole-4-acetate | cytosol | 1.2.1.3 | - | -
phosphoribosylpyrophosphate synthetase | ATP + alpha-D-Ribose 5-phosphate ⇌ H+ + AMP + 5-Phospho-alpha-D-ribose 1-diphosphate | cytosol | 2.7.6.1 | - | -
ATP phosphoribosyltransferase | ATP + 5-Phospho-alpha-D-ribose 1-diphosphate → Diphosphate + 1-(5-Phosphoribosyl)-ATP | cytosol | 2.4.2.17 | - | -
phosphoribosyl-ATP pyrophosphatase | H2O + 1-(5-Phosphoribosyl)-ATP → H+ + Diphosphate + 1-(5-Phosphoribosyl)-AMP | cytosol | 3.6.1.31 | - | -
phosphoribosyl-AMP cyclohydrolase | H2O + 1-(5-Phosphoribosyl)-AMP → 1-(5-Phosphoribosyl)-5-[(5-phosphoribosylamino)methylideneamino]imidazole-4-carboxamide | cytosol | 3.5.4.19 | - | -
Imidazole-glycerol-3-phosphate synthase | L-Glutamine + 5-[(5-phospho-1-deoxyribulos-1-ylamino)methylideneamino]-1-(5-phosphoribosyl)imidazole-4-carboxamide → H+ + L-Glutamate + 5-Amino-1-(5-Phospho-D-ribosyl)imidazole-4-carboxamide + D-erythro-1-(Imidazol-4-yl)glycerol 3-phosphate | cytosol | 2.4.2.-, 4.1.3.-, 4.3.2. | - | -
imidazoleglycerol-phosphate dehydratase | D-erythro-1-(Imidazol-4-yl)glycerol 3-phosphate → H2O + 3-(Imidazol-4-yl)-2-oxopropyl phosphate | cytosol | 4.2.1.19 | - | -
histidinol-phosphate transaminase | L-Glutamate + 3-(Imidazol-4-yl)-2-oxopropyl phosphate → 2-Oxoglutarate + L-Histidinol phosphate | cytosol | 2.6.1.9 | - | -
histidinol-phosphatase | H2O + L-Histidinol phosphate → Phosphate + L-Histidinol | cytosol | 3.1.3.15 | - | -
histidinol dehydrogenase | 2 Nicotinamide adenine dinucleotide + H2O + L-Histidinol → 3 H+ + 2 Nicotinamide adenine dinucleotide - reduced + L-Histidine | cytosol | 1.1.1.23 | - | -